AGORA2 Acinetobacter baumannii AB TG2026: Fatty acid synthesis (part 1 of 2)
Organism: Acinetobacter baumannii AB TG2026
131 reactions and 28 genes.

- 10-methyl-trans-undec-2-enoyl-ACP + proton + Nicotinamide adenine dinucleotide - reduced => 10-methyl-undecanoyl-ACP + Nicotinamide adenine dinucleotide in the cytosol. 10-methyl-trans-undec-2-enoyl-ACPNAD+ oxidoreductase (A-specific) (EC 1.3.1.9), encoded by B774_RS0112820.
- 10-methyl-undecanoyl-ACP + proton + Malonyl-[acyl-carrier protein] => 12-methyl-3-oxo-tridecanoyl-ACP + acyl carrier protein + Carbon dioxide in the cytosol. 10-methyl-undecanoyl-ACPmalonyl-[acyl-carrier-protein] C-acyltransferase (decarboxylating) (EC 2.3.1.41), encoded by unknown gene and B774_RS0102235.
- 12-methyl-3-oxo-tridecanoyl-ACP + proton + Nicotinamide adenine dinucleotide phosphate - reduced <=> 12-methyl-3-hydroxy-tridecanoyl-ACP + Nicotinamide adenine dinucleotide phosphate in the cytosol. 12-methyl-3-oxo-tridecanoyl-ACPNADP+ oxidoreductase (EC 1.1.1.100), encoded by B774_RS0121370 or B774_RS0121300 or B774_RS0102080 or B774_RS0114575 or B774_RS0106535.
- acyl carrier protein + Carbon dioxide + Water + Myristoyl-ACP (n-C14:0ACP) + 2 Nicotinamide adenine dinucleotide phosphate => Dodecanoyl-ACP (n-C12:0ACP) + 3 proton + Malonyl-[acyl-carrier protein] + 2 Nicotinamide adenine dinucleotide phosphate - reduced in the cytosol. Fatty-acyl-ACP synthase (n-C14:0ACP), reversed, no gene assigned.
- Dodecanoyl-ACP (n-C12:0ACP) + proton + Malonyl-[acyl-carrier protein] => 3-Oxotetradecanoyl-[acyl-carrier protein] + acyl carrier protein + Carbon dioxide in the cytosol. 3-oxoacyl-[acyl-carrier-protein] synthase (n-C14:0) (EC 2.3.1.41), encoded by (B774_RS0102235 and unknown gene) or (B774_RS0101495 or B774_RS0112120).
- 3-Oxotetradecanoyl-[acyl-carrier protein] + proton + Nicotinamide adenine dinucleotide phosphate - reduced <=> (R)-3-Hydroxytetradecanoyl-[acyl-carrier protein] + Nicotinamide adenine dinucleotide phosphate in the cytosol. 3-oxoacyl-[acyl-carrier-protein] reductase (n-C14:0) (EC 1.1.1.100), encoded by B774_RS0102080 or B774_RS0114575 or B774_RS0106535 or B774_RS0121300 or B774_RS0121370.
- (R)-3-Hydroxytetradecanoyl-[acyl-carrier protein] => Water + trans-Tetradec-2-enoyl-[acyl-carrier protein] in the cytosol. 3-hydroxyacyl-[acyl-carrier-protein] dehydratase (n-C14:0) (EC 4.2.1.59), no gene assigned.
- proton + Nicotinamide adenine dinucleotide - reduced + trans-Tetradec-2-enoyl-[acyl-carrier protein] => Myristoyl-ACP (n-C14:0ACP) + Nicotinamide adenine dinucleotide in the cytosol. enoyl-[acyl-carrier-protein] reductase (NADH) (n-C14:0) (EC 1.3.1.9), encoded by B774_RS0112820.
- proton + Malonyl-[acyl-carrier protein] + Myristoyl-ACP (n-C14:0ACP) => 3-Oxohexadecanoyl-[acyl-carrier protein] + acyl carrier protein + Carbon dioxide in the cytosol. 3-oxoacyl-[acyl-carrier-protein] synthase (n-C16:0) (EC 2.3.1.41), encoded by (unknown gene and B774_RS0102235) or (B774_RS0101495 or B774_RS0112120).
- 3-Oxohexadecanoyl-[acyl-carrier protein] + proton + Nicotinamide adenine dinucleotide phosphate - reduced <=> R-3-hydroxypalmitoyl-[acyl-carrier protein] + Nicotinamide adenine dinucleotide phosphate in the cytosol. 3-oxoacyl-[acyl-carrier-protein] reductase (n-C16:0) (EC 1.1.1.100), encoded by B774_RS0121370 or B774_RS0121300 or B774_RS0106535 or B774_RS0114575 or B774_RS0102080.
- proton + Malonyl-[acyl-carrier protein] + Octanoyl-ACP (n-C8:0ACP) => 3-Oxodecanoyl-[acyl-carrier protein] + acyl carrier protein + Carbon dioxide in the cytosol. 3-oxoacyl-[acyl-carrier-protein] synthase (n-C10:0) (EC 2.3.1.41), encoded by (B774_RS0102235 and unknown gene) or (B774_RS0101495 or B774_RS0112120).
- 3-Oxodecanoyl-[acyl-carrier protein] + proton + Nicotinamide adenine dinucleotide phosphate - reduced <=> (R)-3-Hydroxydecanoyl-[acyl-carrier protein] + Nicotinamide adenine dinucleotide phosphate in the cytosol. 3-oxoacyl-[acyl-carrier-protein] reductase (n-C10:0) (EC 1.1.1.100), encoded by B774_RS0121300 or B774_RS0121370 or B774_RS0114575 or B774_RS0106535 or B774_RS0102080.
- (R)-3-Hydroxydecanoyl-[acyl-carrier protein] => Water + trans-Dec-2-enoyl-[acyl-carrier protein] in the cytosol. 3-hydroxyacyl-[acyl-carrier-protein] dehydratase (n-C10:0) (EC 4.2.1.59), no gene assigned.
- proton + Nicotinamide adenine dinucleotide - reduced + trans-Dec-2-enoyl-[acyl-carrier protein] => Decanoyl-ACP (n-C10:0ACP) + Nicotinamide adenine dinucleotide in the cytosol. enoyl-[acyl-carrier-protein] reductase (NADH) (n-C10:0) (EC 1.3.1.9), encoded by B774_RS0112820.
- Decanoyl-ACP (n-C10:0ACP) + proton + Malonyl-[acyl-carrier protein] => 3-Oxododecanoyl-[acyl-carrier protein] + acyl carrier protein + Carbon dioxide in the cytosol. 3-oxoacyl-[acyl-carrier-protein] synthase (n-C12:0) (EC 2.3.1.41), encoded by (unknown gene and B774_RS0102235) or (B774_RS0101495 or B774_RS0112120).
- 3-Oxododecanoyl-[acyl-carrier protein] + proton + Nicotinamide adenine dinucleotide phosphate - reduced <=> (R)-3-Hydroxydodecanoyl-[acyl-carrier protein] + Nicotinamide adenine dinucleotide phosphate in the cytosol. 3-oxoacyl-[acyl-carrier-protein] reductase (n-C12:0) (EC 1.1.1.100), encoded by B774_RS0121300 or B774_RS0121370 or B774_RS0106535 or B774_RS0114575 or B774_RS0102080.
- (R)-3-Hydroxydodecanoyl-[acyl-carrier protein] => Water + trans-Dodec-2-enoyl-[acyl-carrier protein] in the cytosol. 3-hydroxyacyl-[acyl-carrier-protein] dehydratase (n-C12:0) (EC 4.2.1.59), no gene assigned.
- proton + Nicotinamide adenine dinucleotide - reduced + trans-Dodec-2-enoyl-[acyl-carrier protein] => Dodecanoyl-ACP (n-C12:0ACP) + Nicotinamide adenine dinucleotide in the cytosol. enoyl-[acyl-carrier-protein] reductase (NADH) (n-C12:0) (EC 1.3.1.9), encoded by B774_RS0112820.
- 10-methyl-dodecanoyl-ACP + proton + Malonyl-[acyl-carrier protein] => 12-methyl-3-oxo-tetra-decanoyl-ACP + acyl carrier protein + Carbon dioxide in the cytosol. 10-methyl-dodecanoyl-ACPmalonyl-[acyl-carrier-protein] C-acyltransferase (decarboxylating) (EC 2.3.1.41), encoded by unknown gene and B774_RS0102235.
- 12-methyl-3-oxo-tetra-decanoyl-ACP + proton + Nicotinamide adenine dinucleotide phosphate - reduced <=> 12-methyl-3-hydroxy-tetra-decanoyl-ACP + Nicotinamide adenine dinucleotide phosphate in the cytosol. 12-methyl-3-oxo-tetra-decanoyl-ACPNADP+ oxidoreductase (EC 1.1.1.100), encoded by B774_RS0102080 or B774_RS0114575 or B774_RS0106535 or B774_RS0121300 or B774_RS0121370.
- 12-methyl-3-hydroxy-tetra-decanoyl-ACP => 12-methyl-trans-tetra-dec-2-enoyl-ACP + Water in the cytosol. 12-methyl-3-hydroxy-tetra-decanoyl-ACP hydro-lyase (EC 4.2.1.59), no gene assigned.
- 12-methyl-trans-tetra-dec-2-enoyl-ACP + proton + Nicotinamide adenine dinucleotide - reduced => 12-methyl-tetra-decanoyl-ACP + Nicotinamide adenine dinucleotide in the cytosol. 12-methyl-trans-tetra-dec-2-enoyl-ACPNAD+ oxidoreductase (A-specific) (EC 1.3.1.9), encoded by B774_RS0112820.
- 12-methyl-tetra-decanoyl-ACP + proton + Malonyl-[acyl-carrier protein] => 14-methyl-3-oxo-hexa-decanoyl-ACP + acyl carrier protein + Carbon dioxide in the cytosol. 12-methyl-tetra-decanoyl-ACPmalonyl-[acyl-carrier-protein] C-acyltransferase (decarboxylating) (EC 2.3.1.41), encoded by unknown gene and B774_RS0102235.
- 14-methyl-3-oxo-hexa-decanoyl-ACP + proton + Nicotinamide adenine dinucleotide phosphate - reduced <=> 14-methyl-3-hydroxy-hexa-decanoyl-ACP + Nicotinamide adenine dinucleotide phosphate in the cytosol. 14-methyl-3-oxo-hexa-decanoyl-ACPNADP+ oxidoreductase (EC 1.1.1.100), encoded by B774_RS0114575 or B774_RS0106535 or B774_RS0102080 or B774_RS0121370 or B774_RS0121300.
- 14-methyl-3-hydroxy-hexa-decanoyl-ACP => 14-methyl-trans-hexa-dec-2-enoyl-ACP + Water in the cytosol. 14-methyl-3-hydroxy-hexa-decanoyl-ACP hydro-lyase (EC 4.2.1.59), no gene assigned.
- 14-methyl-trans-hexa-dec-2-enoyl-ACP + proton + Nicotinamide adenine dinucleotide - reduced => 14-methyl-hexa-decanoyl-ACP + Nicotinamide adenine dinucleotide in the cytosol. 14-methyl-trans-hexa-dec-2-enoyl-ACPNAD+ oxidoreductase (A-specific) (EC 1.3.1.9), encoded by B774_RS0112820.
- 11-methyl-dodecanoyl-ACP + proton + Malonyl-[acyl-carrier protein] => 13-methyl-3-oxo-tetra-decanoyl-ACP + acyl carrier protein + Carbon dioxide in the cytosol. 11-methyl-dodecanoyl-ACPmalonyl-[acyl-carrier-protein] C-acyltransferase (decarboxylating) (EC 2.3.1.41), encoded by unknown gene and B774_RS0102235.
- 13-methyl-3-oxo-tetra-decanoyl-ACP + proton + Nicotinamide adenine dinucleotide phosphate - reduced <=> 13-methyl-3-hydroxy-tetra-decanoyl-ACP + Nicotinamide adenine dinucleotide phosphate in the cytosol. 13-methyl-3-oxo-tetra-decanoyl-ACPNADP+ oxidoreductase (EC 1.1.1.100), encoded by B774_RS0121300 or B774_RS0121370 or B774_RS0102080 or B774_RS0114575 or B774_RS0106535.
- 13-methyl-3-hydroxy-tetra-decanoyl-ACP => 13-methyl-trans-tetra-dec-2-enoyl-ACP + Water in the cytosol. 13-methyl-3-hydroxy-tetra-decanoyl-ACP hydro-lyase (EC 4.2.1.59), no gene assigned.
- 13-methyl-trans-tetra-dec-2-enoyl-ACP + proton + Nicotinamide adenine dinucleotide - reduced => 13-methyl-tetra-decanoyl-ACP + Nicotinamide adenine dinucleotide in the cytosol. 13-methyl-trans-tetra-dec-2-enoyl-ACPNAD+ oxidoreductase (A-specific) (EC 1.3.1.9), encoded by B774_RS0112820.
- 13-methyl-tetra-decanoyl-ACP + proton + Malonyl-[acyl-carrier protein] => 15-methyl-3-oxo-hexa-decanoyl-ACP + acyl carrier protein + Carbon dioxide in the cytosol. 13-methyl-tetra-decanoyl-ACPmalonyl-[acyl-carrier-protein] C-acyltransferase (decarboxylating) (EC 2.3.1.41), encoded by unknown gene and B774_RS0102235.
- 15-methyl-3-oxo-hexa-decanoyl-ACP + proton + Nicotinamide adenine dinucleotide phosphate - reduced <=> 15-methyl-3-hydroxy-hexa-decanoyl-ACP + Nicotinamide adenine dinucleotide phosphate in the cytosol. 15-methyl-3-oxo-hexa-decanoyl-ACPNADP+ oxidoreductase (EC 1.1.1.100), encoded by B774_RS0114575 or B774_RS0106535 or B774_RS0102080 or B774_RS0121370 or B774_RS0121300.
- 15-methyl-3-hydroxy-hexa-decanoyl-ACP => 15-methyl-trans-hexa-dec-2-enoyl-ACP + Water in the cytosol. 15-methyl-3-hydroxy-hexa-decanoyl-ACP hydro-lyase (EC 4.2.1.59), no gene assigned.
- 15-methyl-trans-hexa-dec-2-enoyl-ACP + proton + Nicotinamide adenine dinucleotide - reduced => 15-methyl-hexa-decanoyl-ACP + Nicotinamide adenine dinucleotide in the cytosol. 15-methyl-trans-hexa-dec-2-enoyl-ACPNAD+ oxidoreductase (A-specific) (EC 1.3.1.9), encoded by B774_RS0112820.
- 12-methyl-tridecanoyl-ACP + proton + Malonyl-[acyl-carrier protein] => 14-methyl-3-oxo-pentadecanoyl-ACP + acyl carrier protein + Carbon dioxide in the cytosol. 12-methyl-tridecanoyl-ACPmalonyl-[acyl-carrier-protein] C-acyltransferase (decarboxylating) (EC 2.3.1.41), encoded by B774_RS0102235 and unknown gene.
- 14-methyl-3-oxo-pentadecanoyl-ACP + proton + Nicotinamide adenine dinucleotide phosphate - reduced <=> 14-methyl-3-hydroxy-pentadecanoyl-ACP + Nicotinamide adenine dinucleotide phosphate in the cytosol. 14-methyl-3-oxo-pentadecanoyl-ACPNADP+ oxidoreductase (EC 1.1.1.100), encoded by B774_RS0114575 or B774_RS0102080 or B774_RS0106535 or B774_RS0121370 or B774_RS0121300.
- proton + Malonyl-[acyl-carrier protein] + Palmitoyl-ACP (n-C16:0ACP) => 3-Oxooctadecanoyl-[acyl-carrier protein] + acyl carrier protein + Carbon dioxide in the cytosol. 3-oxoacyl-[acyl-carrier-protein] synthase (n-C18:0) (EC 2.3.1.41), encoded by B774_RS0102235 and unknown gene.
- 3-Oxooctadecanoyl-[acyl-carrier protein] + proton + Nicotinamide adenine dinucleotide phosphate - reduced <=> (R)-3-Hydroxyoctadecanoyl-[acyl-carrier protein] + Nicotinamide adenine dinucleotide phosphate in the cytosol. 3-oxoacyl-[acyl-carrier-protein] reductase (n-C18:0) (EC 1.1.1.100), encoded by B774_RS0121370 or B774_RS0121300 or B774_RS0102080 or B774_RS0114575 or B774_RS0106535.
- (R)-3-Hydroxyoctadecanoyl-[acyl-carrier protein] => Water + trans-octadec-2-enoyl-[acyl-carrier protein] in the cytosol. 3-hydroxyacyl-[acyl-carrier-protein] dehydratase (n-C18:0) (EC 4.2.1.59), no gene assigned.
- proton + Nicotinamide adenine dinucleotide - reduced + trans-octadec-2-enoyl-[acyl-carrier protein] => Nicotinamide adenine dinucleotide + Octadecanoyl-ACP (n-C18:0ACP) in the cytosol. enoyl-[acyl-carrier-protein] reductase (NADH) (n-C18:0) (EC 1.3.1.9), encoded by B774_RS0112820.
- 2-methylpropionyl-ACP,isobutyryl-ACP + proton + Malonyl-[acyl-carrier protein] => 4-methyl-3-oxo-pentanoyl-ACP + acyl carrier protein + Carbon dioxide in the cytosol. 2-methylpropionyl-ACPmalonyl-[acyl-carrier-protein] C-acyltransferase (decarboxylating) (EC 2.3.1.41), encoded by unknown gene and B774_RS0102235.
- 4-methyl-3-oxo-pentanoyl-ACP + proton + Nicotinamide adenine dinucleotide phosphate - reduced <=> 4-methyl-3-hydroxy-pentanoyl-ACP + Nicotinamide adenine dinucleotide phosphate in the cytosol. 4-methyl-3-oxo-pentanoyl-ACPNADP+ oxidoreductase (EC 1.1.1.100), encoded by B774_RS0121300 or B774_RS0121370 or B774_RS0106535 or B774_RS0114575 or B774_RS0102080.
- 3-methylbutanoyl-ACP,isovaleryl-ACP + proton + Malonyl-[acyl-carrier protein] => 5-methyl-3-oxo-hexanoyl-ACP + acyl carrier protein + Carbon dioxide in the cytosol. 3-methylbutanoyl-ACPmalonyl-[acyl-carrier-protein] C-acyltransferase (decarboxylating) (EC 2.3.1.41), encoded by unknown gene and B774_RS0102235.
- 5-methyl-3-oxo-hexanoyl-ACP + proton + Nicotinamide adenine dinucleotide phosphate - reduced <=> 5-methyl-3-hydroxy-hexanoyl-ACP + Nicotinamide adenine dinucleotide phosphate in the cytosol. 5-methyl-3-oxo-hexanoyl-ACPNADP+ oxidoreductase (EC 1.1.1.100), encoded by B774_RS0121300 or B774_RS0121370 or B774_RS0114575 or B774_RS0102080 or B774_RS0106535.
- 5-methyl-3-hydroxy-hexanoyl-ACP => 5-methyl-trans-hex-2-enoyl-ACP + Water in the cytosol. 5-methyl-3-hydroxy-hexanoyl-ACP hydro-lyase (EC 4.2.1.59), no gene assigned.
- 5-methyl-trans-hex-2-enoyl-ACP + proton + Nicotinamide adenine dinucleotide - reduced => 5-methyl-hexanoyl-ACP + Nicotinamide adenine dinucleotide in the cytosol. 5-methyl-trans-hex-2-enoyl-ACPNAD+ oxidoreductase (A-specific) (EC 1.3.1.9), encoded by B774_RS0112820.
- 5-methyl-hexanoyl-ACP + proton + Malonyl-[acyl-carrier protein] => 7-methyl-3-oxo-octanoyl-ACP + acyl carrier protein + Carbon dioxide in the cytosol. 5-methyl-hexanoyl-ACPmalonyl-[acyl-carrier-protein] C-acyltransferase (decarboxylating) (EC 2.3.1.41), encoded by unknown gene and B774_RS0102235.
- 7-methyl-3-oxo-octanoyl-ACP + proton + Nicotinamide adenine dinucleotide phosphate - reduced <=> 7-methyl-3-hydroxy-octanoyl-ACP + Nicotinamide adenine dinucleotide phosphate in the cytosol. 7-methyl-3-oxo-octanoyl-ACPNADP+ oxidoreductase (EC 1.1.1.100), encoded by B774_RS0121300 or B774_RS0121370 or B774_RS0106535 or B774_RS0114575 or B774_RS0102080.
- 7-methyl-3-hydroxy-octanoyl-ACP => 7-methyl-trans-oct-2-enoyl-ACP + Water in the cytosol. 7-methyl-3-hydroxy-octanoyl-ACP hydro-lyase (EC 4.2.1.59), no gene assigned.
- 7-methyl-trans-oct-2-enoyl-ACP + proton + Nicotinamide adenine dinucleotide - reduced => 7-methyl-octanoyl-ACP + Nicotinamide adenine dinucleotide in the cytosol. 7-methyl-trans-oct-2-enoyl-ACPNAD+ oxidoreductase (A-specific) (EC 1.3.1.9), encoded by B774_RS0112820.
- 7-methyl-octanoyl-ACP + proton + Malonyl-[acyl-carrier protein] => 9-methyl-3-oxo-decanoyl-ACP + acyl carrier protein + Carbon dioxide in the cytosol. 7-methyl-octanoyl-ACPmalonyl-[acyl-carrier-protein] C-acyltransferase (decarboxylating) (EC 2.3.1.41), encoded by unknown gene and B774_RS0102235.
- 9-methyl-3-oxo-decanoyl-ACP + proton + Nicotinamide adenine dinucleotide phosphate - reduced <=> 9-methyl-3-hydroxy-decanoyl-ACP + Nicotinamide adenine dinucleotide phosphate in the cytosol. 9-methyl-3-oxo-decanoyl-ACPNADP+ oxidoreductase (EC 1.1.1.100), encoded by B774_RS0106535 or B774_RS0114575 or B774_RS0102080 or B774_RS0121370 or B774_RS0121300.
- 9-methyl-3-hydroxy-decanoyl-ACP => 9-methyl-trans-dec-2-enoyl-ACP + Water in the cytosol. 9-methyl-3-hydroxy-decanoyl-ACP hydro-lyase (EC 4.2.1.59), no gene assigned.
- 9-methyl-trans-dec-2-enoyl-ACP + proton + Nicotinamide adenine dinucleotide - reduced => 9-methyl-decanoyl-ACP + Nicotinamide adenine dinucleotide in the cytosol. 9-methyl-trans-dec-2-enoyl-ACPNAD+ oxidoreductase (A-specific) (EC 1.3.1.9), encoded by B774_RS0112820.
- 9-methyl-decanoyl-ACP + proton + Malonyl-[acyl-carrier protein] => 11-methyl-3-oxo-dodecanoyl-ACP + acyl carrier protein + Carbon dioxide in the cytosol. 9-methyl-decanoyl-ACPmalonyl-[acyl-carrier-protein] C-acyltransferase (decarboxylating) (EC 2.3.1.41), encoded by unknown gene and B774_RS0102235.
- 11-methyl-3-oxo-dodecanoyl-ACP + proton + Nicotinamide adenine dinucleotide phosphate - reduced <=> 11-methyl-3-hydroxy-dodecanoyl-ACP + Nicotinamide adenine dinucleotide phosphate in the cytosol. 11-methyl-3-oxo-dodecanoyl-ACPNADP+ oxidoreductase (EC 1.1.1.100), encoded by B774_RS0121300 or B774_RS0121370 or B774_RS0102080 or B774_RS0114575 or B774_RS0106535.
- 11-methyl-3-hydroxy-dodecanoyl-ACP => 11-methyl-trans-dodec-2-enoyl-ACP + Water in the cytosol. 11-methyl-3-hydroxy-dodecanoyl-ACP hydro-lyase (EC 4.2.1.59), no gene assigned.
- 11-methyl-trans-dodec-2-enoyl-ACP + proton + Nicotinamide adenine dinucleotide - reduced => 11-methyl-dodecanoyl-ACP + Nicotinamide adenine dinucleotide in the cytosol. 11-methyl-trans-dodec-2-enoyl-ACPNAD+ oxidoreductase (A-specific) (EC 1.3.1.9), encoded by B774_RS0112820.
- 2-methylbutanoyl-ACP,2-methylbutyryl-ACP + proton + Malonyl-[acyl-carrier protein] => 4-methyl-3-oxo-hexanoyl-ACP + acyl carrier protein + Carbon dioxide in the cytosol. 4-methyl-3-oxo-hexanoyl-ACPmalonyl-[acyl-carrier-protein] C-acyltransferase (decarboxylating) (EC 2.3.1.41), encoded by B774_RS0102235 and unknown gene.
- 4-methyl-3-oxo-hexanoyl-ACP + proton + Nicotinamide adenine dinucleotide phosphate - reduced <=> 4-methyl-3-hydroxy-hexanoyl-ACP + Nicotinamide adenine dinucleotide phosphate in the cytosol. 4-methyl-3-oxo-hexanoyl-ACPNADP+ oxidoreductase (EC 1.1.1.100), encoded by B774_RS0114575 or B774_RS0102080 or B774_RS0106535 or B774_RS0121370 or B774_RS0121300.
- 4-methyl-3-hydroxy-hexanoyl-ACP => 4-methyl-trans-hex-2-enoyl-ACP + Water in the cytosol. 4-methyl-3-hydroxy-hexanoyl-ACP hydro-lyase (EC 4.2.1.59), no gene assigned.
- 4-methyl-trans-hex-2-enoyl-ACP + proton + Nicotinamide adenine dinucleotide - reduced => 4-methyl-hexanoyl-ACP + Nicotinamide adenine dinucleotide in the cytosol. 4-methyl-trans-hex-2-enoyl-ACPNAD+ oxidoreductase (A-specific) (EC 1.3.1.9), encoded by B774_RS0112820.
- 4-methyl-hexanoyl-ACP + proton + Malonyl-[acyl-carrier protein] => 6-methyl-3-oxo-octanoyl-ACP + acyl carrier protein + Carbon dioxide in the cytosol. 4-methyl-hexanoyl-ACPmalonyl-[acyl-carrier-protein] C-acyltransferase (decarboxylating) (EC 2.3.1.41), encoded by B774_RS0102235 and unknown gene.
- 6-methyl-3-oxo-octanoyl-ACP + proton + Nicotinamide adenine dinucleotide phosphate - reduced <=> 6-methyl-3-hydroxy-octanoyl-ACP + Nicotinamide adenine dinucleotide phosphate in the cytosol. 6-methyl-3-oxo-octanoyl-ACPNADP+ oxidoreductase (EC 1.1.1.100), encoded by B774_RS0121370 or B774_RS0121300 or B774_RS0114575 or B774_RS0102080 or B774_RS0106535.
- 6-methyl-3-hydroxy-octanoyl-ACP => 6-methyl-trans-oct-2-enoyl-ACP + Water in the cytosol. 6-methyl-3-hydroxy-octanoyl-ACP hydro-lyase (EC 4.2.1.59), no gene assigned.
- 6-methyl-trans-oct-2-enoyl-ACP + proton + Nicotinamide adenine dinucleotide - reduced => 6-methyl-octanoyl-ACP + Nicotinamide adenine dinucleotide in the cytosol. 6-methyl-trans-oct-2-enoyl-ACPNAD+ oxidoreductase (A-specific) (EC 1.3.1.9), encoded by B774_RS0112820.